One subsystem of lane122s000601_bin.9.p (franciscozorrilla/soil_auxo), a genome-scale metabolic model of an organism or community that the file does not name: 35 reactions and 1 gene.
The model file names no subsystems; reactions are grouped by the subsystem or pathway that their identifiers have in BiGG, VMH, KEGG or MetaCyc, so a group may be only a fragment of its pathway.

1. Meso-2,6-Diaminoheptanedioate transport via diffusion (extracellular to periplasm)
   Meso-2,6-Diaminoheptanedioate [extracellular space] <=> Meso-2,6-Diaminoheptanedioate [periplasm]

2. LalaDgluMdap (tripeptide) transport via diffusion (extracellular to periplasm)
   L-alanine-D-glutamate-meso-2,6-diaminoheptanedioate [extracellular space] <=> L-alanine-D-glutamate-meso-2,6-diaminoheptanedioate [periplasm]

3. LalaDgluMdapDala (pentapeptide) transport via diffusion (extracellular to periplasm)
   L-alanine-D-glutamate-meso-2,6-diaminoheptanedioate-D-alanine [extracellular space] <=> L-alanine-D-glutamate-meso-2,6-diaminoheptanedioate-D-alanine [periplasm]

4. D-alanyl-D-alanine (DalaDala) transport via diffusion (extracellular to periplasm)
   D-Alanyl-D-alanine [extracellular space] <=> D-Alanyl-D-alanine [periplasm]

5. L-alanine transport via diffusion (extracellular to periplasm)
   L-Alanine [extracellular space] <=> L-Alanine [periplasm]

6. GlcNAc-anhMurNAc transport via diffusion (extracellular to periplasm)
   N-Acetyl-D-glucosamine(anhydrous)N-Acetylmuramic acid [extracellular space] <=> N-Acetyl-D-glucosamine(anhydrous)N-Acetylmuramic acid [periplasm]

7. Butanesulfonate transport via diffusion (extracellular to periplasm)
   Butanesulfonate [extracellular space] <=> Butanesulfonate [periplasm]

8. Calcium (Ca+2) transport via diffusion (extracellular to periplasm), EC 3.6.3.8
   Calcium [extracellular space] <=> Calcium [periplasm]

9. L-Cysteinylglycine transport via diffusion (extracellular to periplasm)
   Cys Gly [extracellular space] <=> Cys Gly [periplasm]

10. CO2 transport via diffusion (extracellular to periplasm)
   CO2 [extracellular space] <=> CO2 [periplasm]
   Genes: none (spontaneous)

11. Copper (Cu+2) transport via diffusion (extracellular to periplasm)
   Copper [extracellular space] <=> Copper [periplasm]

12. Cyanide transport via diffusion (extracellular to periplasm)
   Hydrogen cyanide [extracellular space] <=> Hydrogen cyanide [periplasm]

13. Ethanesulfonate transport via diffusion (extracellular to periplasm)
   Ethanesulfonate [extracellular space] <=> Ethanesulfonate [periplasm]

14. Formamide transport via diffusion extracellular to periplasm
   Formamide [extracellular space] <=> Formamide [periplasm]

15. D-gluconate transport via diffusion (extracellular to periplasm)
   D-Gluconate [extracellular space] <=> D-Gluconate [periplasm]

16. Glucose transport via diffusion (extracellular to periplasm)
   D-Glucose [extracellular space] <=> D-Glucose [periplasm]

17. H2O transport via diffusion (extracellular to periplasm)
   H2O [extracellular space] <=> H2O [periplasm]
   Genes: none (spontaneous)

18. L-isoleucine transport via diffusion (extracellular to periplasm)
   L-Isoleucine [extracellular space] <=> L-Isoleucine [periplasm]

19. Inositol transport via diffusion (extracellular to periplasm)
   Myo-Inositol [extracellular space] <=> Myo-Inositol [periplasm]

20. Isethionate transport via diffusion (extracellular to periplasm)
   Isethionic acid [extracellular space] <=> Isethionic acid [periplasm]

21. L-leucine transport via diffusion (extracellular to periplasm)
   L-Leucine [extracellular space] <=> L-Leucine [periplasm]

22. Methanol transport via diffusion (extracellular to periplasm)
   Methanol [extracellular space] <=> Methanol [periplasm]
   Genes: none (spontaneous)

23. Methanesulfonate transport via diffusion (extracellular to periplasm)
   Methanesulfonate [extracellular space] <=> Methanesulfonate [periplasm]

24. Ammonia transport via diffusion (extracellular to periplasm)
   Ammonium [extracellular space] <=> Ammonium [periplasm]
   Genes: none (spontaneous)

25. Nickel transport via diffusion (extracellular to periplasm)
   Nickel [extracellular space] <=> Nickel [periplasm]

26. NMN transport via diffusion (extracellular to periplasm)
   NMN [extracellular space] <=> NMN [periplasm]

27. Nitrite transport via diffusion (extracellular to periplasm)
   Nitrite [extracellular space] <=> Nitrite [periplasm]

28. Oxygen transport via diffusion (extracellular to periplasm)
   O2 [extracellular space] <=> O2 [periplasm]
   Genes: none (spontaneous)

29. L-Prolinylglycine transport via diffusion (extracellular to periplasm)
   L-Prolinylglycine [extracellular space] <=> L-Prolinylglycine [periplasm]

30. Sulfoaceate transport via diffusion (extracellular to periplasm)
   Sulfoacetate [extracellular space] <=> Sulfoacetate [periplasm]

31. Taurine transport via diffusion (extracellular to periplasm)
   Taurine [extracellular space] <=> Taurine [periplasm]

32. Thiocyanate transport via diffusion (extracellular to periplasm)
   Thiocyanate [extracellular space] <=> Thiocyanate [periplasm]

33. L-threonine transport via diffusion (extracellular to periplasm)
   L-Threonine [extracellular space] <=> L-Threonine [periplasm]

34. Urea transport via diffusion (extracellular to periplasm)
   Urea [extracellular space] <=> Urea [periplasm]
   Genes: NODE_53_length_4401_cov_2_678770_6

35. L-valine transport via diffusion (extracellular to periplasm)
   L-Valine [extracellular space] <=> L-Valine [periplasm]

Subsystem: Transport, Outer Membrane Porin